filtered-Reactions.tbl (DriesClose/Validation-PaRMMoSaHN): PWY-8279
Organism: an organism or community that the file does not name
36 reactions and 6 genes.

- (R)-3-Hydroxybutanoyl-[acyl-carrier protein] => H2O + But-2-enoyl-[acyl-carrier protein] in the cytosol. (3R)-3-Hydroxybutanoyl-[acyl-carrier-protein] hydro-lyase (EC 4.2.1.59, 4.2.1.58, 4.2.1.60, 4.2.1.61), encoded by KDHFCO_02870 or KDHFCO_09235. KEGG R04428; MetaNetX MNXR94886.
- (R)-3-Hydroxyacyl-[acyl-carrier protein] <=> H2O + But-2-enoyl-[acyl-carrier protein] in the cytosol. 3-hydroxyacyl-[acyl-carrier-protein] dehydratase (n-C4:0) (EC 4.2.1.59, 4.2.1.58, 4.2.1.60, 4.2.1.61), encoded by KDHFCO_02870 or KDHFCO_09235.
- D-3-Hydroxyhexanoyl-[acp] <=> H2O + (2E)-Hexenoyl-[acp] in the cytosol. (3R)-3-Hydroxybutanoyl-[acyl-carrier-protein] hydro-lyase (EC 4.2.1.59, 4.2.1.58, 4.2.1.60, 4.2.1.61), encoded by KDHFCO_02870 or KDHFCO_09235 or KDHFCO_09475. KEGG R04954; MetaNetX MNXR94887.
- H+ + NADPH + (2E)-Hexenoyl-[acp] => NADP + Hexanoyl-ACP in the cytosol. Hexanoyl-[acyl-carrier protein]:oxoacyl- and enoyl-reducing and thioester-hydrolysing) (EC 1.3.1.10, 1.3.1.104, 1.3.1.39), encoded by KDHFCO_02875 or KDHFCO_09475. KEGG R04956; MetaNetX MNXR109247.
- H+ + Hexanoyl-ACP + Malonyl-acyl-carrierprotein- => CO2 + 3-oxooctanoyl-acp + ACP in the cytosol. hexanoyl-[acyl-carrier protein]:malonyl-[acyl-carrier-protein] C-acyltransferase (decarboxylating) (EC 2.3.1.180), encoded by KDHFCO_09245 or KDHFCO_09265 or KDHFCO_09475. KEGG R04957; MetaNetX MNXR109248.
- R-3-hydroxypalmitoyl-acyl-carrierprotein- <=> H2O + (2E)-Hexadecenoyl-[acp] in the cytosol. (3R)-3-Hydroxypalmitoyl-[acyl-carrier-protein] hydro-lyase (EC 4.2.1.59, 4.2.1.58, 4.2.1.60, 4.2.1.61), encoded by KDHFCO_02870 or KDHFCO_09235 or KDHFCO_09475. KEGG R04544; MetaNetX MNXR94881.
- H+ + NADPH + (2E)-Hexadecenoyl-[acp] <=> NADP + Palmitoyl-ACP in the cytosol. trans hexadecenoyl-[acp] reductase (NADPH, B-specific) (EC 1.3.1.10, 1.3.1.104, 1.3.1.39), encoded by KDHFCO_02875.
- H+ + Malonyl-acyl-carrierprotein- + Palmitoyl-ACP => CO2 + ACP + 3-Oxooctadecanoyl-[acyl-carrier protein] in the cytosol. 3-oxoacyl-[acyl-carrier-protein] synthase (n-C18:0) (EC 2.3.1.179, 2.3.1.41), encoded by KDHFCO_09245.
- (R)-3-Hydroxydecanoyl-[acyl-carrier protein] <=> H2O + (2E)-Decenoyl-[acp] in the cytosol. (3R)-3-Hydroxybutanoyl-[acyl-carrier-protein] hydro-lyase (EC 4.2.1.59, 4.2.1.58, 4.2.1.60, 4.2.1.61), encoded by KDHFCO_02870 or KDHFCO_09235 or KDHFCO_09475. KEGG R04535; MetaNetX MNXR94876.
- (R)-3-Hydroxyoctanoyl-[acyl-carrier protein] => H2O + (2E)-Octenoyl-[acp] in the cytosol. (3R)-3-Hydroxybutanoyl-[acyl-carrier-protein] hydro-lyase (EC 4.2.1.59, 4.2.1.58, 4.2.1.60, 4.2.1.61), encoded by KDHFCO_02870 or KDHFCO_09235 or KDHFCO_09475. KEGG R04537; MetaNetX MNXR94888.
- H+ + NADPH + (2E)-Octenoyl-[acp] => NADP + Octanoyl-ACP in the cytosol. Octanoyl-[acyl-carrier protein]:malonyl-CoA C-acyltransferase(decarboxylating, oxoacyl- and enoyl-reducing and thioester-hydrolysing) (EC 1.3.1.10, 1.3.1.104, 1.3.1.39), encoded by KDHFCO_02875 or KDHFCO_09475. KEGG R04959; MetaNetX MNXR109250.
- H+ + Octanoyl-ACP + Malonyl-acyl-carrierprotein- => CO2 + 3-oxodecanoyl-acp + ACP in the cytosol. Octanoyl-[acyl-carrier protein]:malonyl-[acyl-carrier-protein] C-acyltransferase (decarboxylating) (EC 2.3.1.180), encoded by KDHFCO_09245 or KDHFCO_09265 or KDHFCO_09475. KEGG R04960; MetaNetX MNXR109251.
- HMA <=> H2O + (2E)-Tetradecenoyl-[acp] in the cytosol. (3R)-3-Hydroxypalmitoyl-[acyl-carrier-protein] hydro-lyase (EC 4.2.1.59, 4.2.1.58, 4.2.1.60, 4.2.1.61), encoded by KDHFCO_02870 or KDHFCO_09235 or KDHFCO_09475. KEGG R04568; MetaNetX MNXR94879.
- H+ + Myristoyl-ACP + Malonyl-acyl-carrierprotein- => CO2 + 3-oxohexadecanoyl-acp + ACP in the cytosol. Tetradecanoyl-[acyl-carrier protein]:malonyl-[acyl-carrier-protein] C-acyltransferase (decarboxylating) (EC 2.3.1.180), encoded by KDHFCO_09245 or KDHFCO_09265 or KDHFCO_09475. KEGG R04968; MetaNetX MNXR109257.
- H+ + Butyryl-ACP + Malonyl-acyl-carrierprotein- => CO2 + 3-Oxohexanoyl-[acp] + ACP in the cytosol. butyryl-[acyl-carrier protein]:malonyl-[acyl-carrier-protein] C-acyltransferase (decarboxylating) (EC 2.3.1.180), encoded by KDHFCO_09245 or KDHFCO_09265 or KDHFCO_09475. KEGG R04952; MetaNetX MNXR109245.
- H+ + Decanoyl-ACP + Malonyl-acyl-carrierprotein- => CO2 + 3-oxododecanoyl-acp + ACP in the cytosol. Decanoyl-[acyl-carrier protein]:malonyl-[acyl-carrier-protein] C-acyltransferase (decarboxylating) (EC 2.3.1.180), encoded by KDHFCO_09245 or KDHFCO_09265 or KDHFCO_09475. KEGG R04963; MetaNetX MNXR109254.
- H+ + NADPH + (2E)-Dodecenoyl-[acp] => NADP + Dodecanoyl-ACP in the cytosol. Dodecanoyl-[acyl-carrier protein]: malonyl-CoA C-acyltransferase(decarboxylating, oxoacyl- and enoyl-reducing and thioester-hydrolysing) (EC 1.3.1.10, 1.3.1.104, 1.3.1.39), encoded by KDHFCO_02875 or KDHFCO_09475. KEGG R04725; MetaNetX MNXR109081.
- H+ + Dodecanoyl-ACP + Malonyl-acyl-carrierprotein- => CO2 + 3-oxotetradecanoyl-acp + ACP in the cytosol. dodecanoyl-[acyl-carrier-protein]:malonyl-[acyl-carrier-protein] C-acyltransferase (decarboxylating) (EC 2.3.1.180), encoded by KDHFCO_09245 or KDHFCO_09265 or KDHFCO_09475. KEGG R04726; MetaNetX MNXR109082.
- H+ + NADPH + trans-2,3-Dehydroacyl-[acyl-carrier protein] => NADP + Acyl-[acyl-carrier protein] in the cytosol. Acyl-[acyl-carrier protein]:NADP+ oxidoreductase (A-specific) (EC 1.3.1.10, 1.3.1.104, 1.3.1.39), encoded by KDHFCO_02875. KEGG R01404; MetaNetX MNXR106971.
- R-3-hydroxypalmitoyl-acyl-carrierprotein- <=> H2O + 2-Hexadecenoyl-[acyl-carrier protein] in the cytosol. (3R)-3-Hydroxypalmitoyl-[acyl-carrier protein] hydro-lyase (EC 4.2.1.59, 4.2.1.58, 4.2.1.60, 4.2.1.61), encoded by KDHFCO_02870 or KDHFCO_09235.
- (R)-3-hydroxy-cis-dodec-5-enoyl-[acyl-carrier protein] => H2O + trans-3-cis-5-dodecenoyl-[acyl-carrier protein] in the cytosol. 3-hydroxyacyl-[acyl-carrier-protein] dehydratase (n-C12:1) (EC 4.2.1.59, 4.2.1.58, 4.2.1.60, 4.2.1.61), encoded by KDHFCO_02870 or KDHFCO_09235.
- (R)-3-hydroxy-cis-myristol-7-eoyl-[acyl-carrier protein] => H2O + trans-3-cis-7-myristoleoyl-[acyl-carrier protein] in the cytosol. 3-hydroxyacyl-[acyl-carrier-protein] dehydratase (n-C14:1) (EC 4.2.1.59, 4.2.1.58, 4.2.1.60, 4.2.1.61), encoded by KDHFCO_02870 or KDHFCO_09235.
- (R)-3-hydroxy-cis-palm-9-eoyl-[acyl-carrier protein] => H2O + trans-3-cis-9-palmitoleoyl-[acyl-carrier protein] in the cytosol. 3-hydroxyacyl-[acyl-carrier-protein] dehydratase (n-C16:1) (EC 4.2.1.59, 4.2.1.58, 4.2.1.60, 4.2.1.61), encoded by KDHFCO_02870 or KDHFCO_09235.
- R-3-Hydroxyoctadecanoyl-acyl-carrierprotein- => H2O + trans-octadec-2-enoyl-[acyl-carrier protein] in the cytosol. 3-hydroxyacyl-[acyl-carrier-protein] dehydratase (n-C18:0) (EC 4.2.1.59, 4.2.1.58, 4.2.1.60, 4.2.1.61), encoded by KDHFCO_02870 or KDHFCO_09235. KEGG R07764; MetaNetX MNXR94883.
- (R)-3-hydroxy-cis-vacc-11-enoyl-[acyl-carrier protein] => H2O + trans-3-cis-11-vacceoyl-[acyl-carrier protein] in the cytosol. 3-hydroxyacyl-[acyl-carrier-protein] dehydratase (n-C18:1) (EC 4.2.1.59, 4.2.1.58, 4.2.1.60, 4.2.1.61), encoded by KDHFCO_02870 or KDHFCO_09235.
- H+ + Malonyl-acyl-carrierprotein- + cis-dec-3-enoyl-[acyl-carrier protein] => CO2 + ACP + 3-oxo-cis-dodec-5-enoyl-[acyl-carrier protein] in the cytosol. 3-oxoacyl-[acyl-carrier-protein] synthase (n-C12:1) (EC 2.3.1.179, 2.3.1.41), encoded by KDHFCO_09245.
- H+ + Malonyl-acyl-carrierprotein- + cis-dodec-5-enoyl-[acyl-carrier protein] => CO2 + ACP + 3-oxo-cis-myristol-7-eoyl-[acyl-carrier protein] in the cytosol. 3-oxoacyl-[acyl-carrier-protein] synthase (n-C14:1) (EC 2.3.1.179, 2.3.1.41), encoded by KDHFCO_09245.
- H+ + Malonyl-acyl-carrierprotein- + Tetradecenoyl-ACP => CO2 + ACP + 3-oxo-cis-palm-9-eoyl-[acyl-carrier protein] in the cytosol. 3-oxoacyl-[acyl-carrier-protein] synthase (n-C16:1) (EC 2.3.1.179, 2.3.1.41), encoded by KDHFCO_09245.
- H+ + Malonyl-acyl-carrierprotein- + Hexadecenoyl-ACP => CO2 + ACP + 3-oxo-cis-vacc-11-enoyl-[acyl-carrier protein] in the cytosol. 3-oxoacyl-[acyl-carrier-protein] synthase (n-C18:1) (EC 2.3.1.179, 2.3.1.41), encoded by KDHFCO_09245.
- 12 H+ + 8 NADPH + 4 Malonyl-acyl-carrierprotein- + Iso-C6:0 ACP => 4 H2O + 4 CO2 + 8 NADP + 4 ACP + Iso-C14:0 ACP in the cytosol. b-ketoacyl synthetase (Iso-C14:0) (EC 2.3.1.179, 2.3.1.41), encoded by KDHFCO_09245.
- 12 H+ + 8 NADPH + 4 Malonyl-acyl-carrierprotein- + Iso-C7:0 ACP => 4 H2O + 4 CO2 + 8 NADP + 4 ACP + iso-C15:0 ACP in the cytosol. b-ketoacyl synthetase (Iso-C15:0) (EC 2.3.1.179, 2.3.1.41), encoded by KDHFCO_09245.
- 15 H+ + 10 NADPH + 5 Malonyl-acyl-carrierprotein- + Fatty Acid (n-C5:0 ACP) => 5 H2O + 5 CO2 + 10 NADP + 5 ACP + pentadecanoyl-ACP (n-C15:0ACP) in the cytosol. b-ketoacyl synthetase (C15:0) (EC 2.3.1.179, 2.3.1.41), encoded by KDHFCO_09245.
- 15 H+ + 10 NADPH + 5 Malonyl-acyl-carrierprotein- + Iso-C6:0 ACP => 5 H2O + 5 CO2 + 10 NADP + 5 ACP + Iso-C16:0 ACP in the cytosol. b-ketoacyl synthetase (Iso-C16:0) (EC 2.3.1.179, 2.3.1.41), encoded by KDHFCO_09245.
- 18 H+ + 12 NADPH + 6 Malonyl-acyl-carrierprotein- + Fatty Acid (n-C5:0 ACP) => 6 H2O + 6 CO2 + 12 NADP + 6 ACP + heptadecanoyl-ACP (n-C17:0ACP) in the cytosol. b-ketoacyl synthetase (C17:0) (EC 2.3.1.179, 2.3.1.41), encoded by KDHFCO_09245.
- H+ + Malonyl-acyl-carrierprotein- => CO2 + Acetyl-ACP in the cytosol. MALONYL-ACPDECARBOX-RXN (EC 2.3.1.179, 2.3.1.41), encoded by KDHFCO_09245.
- H+ + Malonyl-acyl-carrierprotein- + Acetyl-ACP => CO2 + Acetoacetyl-ACP + ACP in the cytosol. Acyl-[acyl-carrier-protein]:malonyl-[acyl-carrier-protein] C-acyltransferase (decarboxylating) (EC 2.3.1.180), encoded by KDHFCO_09245 or KDHFCO_09265 or KDHFCO_09475. KEGG R04355; MetaNetX MNXR100912.

Genes: KDHFCO_02870, KDHFCO_09235, KDHFCO_09475, KDHFCO_09245, KDHFCO_09265, KDHFCO_02875